One subsystem of Path2Models BMID000000141252, a genome-scale metabolic model of Clostridium novyi (strain NT): 1 reaction and 1 gene.
The model assigns no subsystems; reactions are grouped by the KEGG pathway of their KEGG reaction, so a group may be only a fragment of its pathway. Arrows are two-way because the pipeline did not curate directions.

1. R05508, EC 2.8.3.1
   (S)-lactate + acetyl-CoA(4-) ⇌ lactoyl-CoA(4-) + acetate  (intracellular)
   Genes: NT01CX_RS07385 [NT01CX_2372]

Subsystem: Styrene degradation